blankName (saracardoso/Metabolic_Models): Transport reactions (part 12 of 21)
Organism: Homo sapiens
4034 reactions and 586 genes.

1981. MAR03762
   2-methyl-3-oxopropanoate [cytosol] → 2-methyl-3-oxopropanoate [mitochondria] Closed in the default model.

1982. MAR03789
   methylmalonate [cytosol] ⇌ methylmalonate [mitochondria]

1983. MAR03818
   L-glutamate 5-semialdehyde [cytosol] → L-glutamate 5-semialdehyde [mitochondria] Closed in the default model.

1984. MAR03946
   H2O2 [cytosol] → H2O2 [mitochondria] Closed in the default model.

1985. MAR03954
   aminoacetone [mitochondria] → aminoacetone [cytosol]

1986. Assumed Passive Diffusion into Extracellular Space (MAR11955)
   aminoacetone [extracellular] ⇌ aminoacetone [cytosol]

1987. MAR04205
   thiamin-PP [cytosol] + H+ [inner mitochondria] → H+ [mitochondria] + thiamin-PP [mitochondria] Closed in the default model.

1988. MAR04266
   nicotinamide D-ribonucleotide [cytosol] → nicotinamide D-ribonucleotide [mitochondria] Closed in the default model.

1989. MAR04684
   phenylacetaldehyde [cytosol] + H+ [inner mitochondria] → H+ [mitochondria] + phenylacetaldehyde [mitochondria] Closed in the default model.

1990. MAR04720
   pantetheine [cytosol] → pantetheine [mitochondria] Closed in the default model.

1991. MAR04729
   N-pantothenoylcysteine [cytosol] ⇌ N-pantothenoylcysteine [mitochondria]

1992. MAR04738
   2-aminoadipate 6-semialdehyde [cytosol] + L-2-aminoadipate [mitochondria] → 2-aminoadipate 6-semialdehyde [mitochondria] + L-2-aminoadipate [cytosol] Closed in the default model.

1993. MAR04754
   protoporphyrinogen IX [cytosol] → protoporphyrinogen IX [mitochondria]
   Genes: ABCB6 Closed in the default model.

1994. MAR04756
   protoporphyrin [cytosol] ⇌ protoporphyrin [mitochondria]
   Genes: ABCB6

1995. MAR04760
   heme [cytosol] ⇌ heme [mitochondria]
   Genes: ABCB6
   Evidence: PMID 17785948

1996. MAR04843
   GDP [cytosol] + GTP [mitochondria] → GDP [mitochondria] + GTP [cytosol]
   Genes: ALDH3A1 or ALDH3B2 or ALDH1A3
   Evidence: PMID 11078702 Closed in the default model.

1997. MAR04850
   dUMP [mitochondria] → dUMP [cytosol]
   Evidence: PMID 12657464, 14519855, 16194150 Closed in the default model.

1998. MAR07859
   dUMP [cytosol] ⇌ dUMP [nucleus]

1999. MAR04870
   malonate [cytosol] + Pi [mitochondria] → malonate [mitochondria] + Pi [cytosol]
   Genes: SLC25A10
   Evidence: PMID 14598172, 10585886, 4424886, 4441366, 5099217, 8329439

2000. MAR04874
   NH3 [cytosol] → NH3 [mitochondria]
   Evidence: PMID 3888072 Closed in the default model.

2001. MAR04888
   H2O [cytosol] ⇌ H2O [mitochondria]
   Genes: AQP8
   Evidence: PMID 3888072, 4684694

2002. MAR04898
   O2 [cytosol] ⇌ O2 [mitochondria]

2003. MAR04905
   ATP [cytosol] + Pi [mitochondria] → ATP [mitochondria] + Pi [cytosol]
   Evidence: PMID 8132483 Closed in the default model.

2004. MAR04914
   CoA [cytosol] → CoA [mitochondria]
   Genes: SLC25A16 or SLC25A42
   Evidence: PMID 14598172, 19429682 Closed in the default model.

2005. MAR04922
   CO2 [cytosol] ⇌ CO2 [mitochondria]
   Evidence: PMID 3888072, 911815

2006. MAR04951
   urea [cytosol] → urea [mitochondria]
   Genes: AQP9
   Evidence: PMID 10505683, 10747366, 11546670, 12571750, 12856182, 8514890, 9124577 Closed in the default model.

2007. MAR04979
   thymine [cytosol] → thymine [mitochondria]
   Evidence: PMID 12838422, 168203, 3728675, 8438778, 12006583, 14747464, 16595656, 17187757, 17279066, 6778226, 7479738, 7419607, 1260500

2008. MAR04998
   dGMP [mitochondria] → dGMP [cytosol] Closed in the default model.

2009. MAR05014
   dihydrothymine [mitochondria] → dihydrothymine [cytosol]
   Evidence: PMID 1260500

2010. Transport of 5, 6-Dihydrothymine, Sodium Symport (MAR09981), EC 3.1.1.4
   dihydrothymine [cytosol] + Na+ [cytosol] ⇌ Na+ [extracellular] + dihydrothymine [extracellular]

2011. Transport of 5, 6-Dihydrothymine, Diffusion (MAR09982), EC 3.1.1.4
   dihydrothymine [cytosol] → dihydrothymine [extracellular] Closed in the default model.

2012. MAR05022
   NH4+ [cytosol] ⇌ NH4+ [mitochondria]
   Genes: RHAG or RHBG or RHCG

2013. MAR05036
   guanosine [mitochondria] → guanosine [cytosol]
   Genes: SLC29A1
   Evidence: PMID 12838422, 12006583, 14747464, 16595656, 17187757, 17279066, 7479738

2014. MAR05037
   guanosine [cytosol] → guanosine [extracellular]
   Genes: SLC29A1 or SLC29A2
   Evidence: PMID 12838422, 12006583, 14747464, 16595656, 17187757, 17279066, 7479738 Closed in the default model.

2015. MAR05129
   guanosine [extracellular] + Na+ [extracellular] → guanosine [cytosol] + Na+ [cytosol]
   Genes: SLC28A2 or SLC28A3
   Evidence: PMID 12856181, 10772724 Closed in the default model.

2016. MAR07729
   guanosine [cytosol] ⇌ guanosine [lysosome]
   Genes: SLC29A3

2017. Guanosine Transport in via Proton Symport Reversible (MAR09889)
   guanosine [extracellular] + H+ [extracellular] ⇌ guanosine [cytosol] + H+ [cytosol]
   Genes: SLC28A3

2018. MAR06360
   guanosine [extracellular] + 2 Na+ [extracellular] → guanosine [cytosol] + 2 Na+ [cytosol]
   Genes: SLC28A3
   Evidence: PMID 12856181 Closed in the default model.

2019. MAR05043
   Pi [cytosol] + H+ [inner mitochondria] → H+ [mitochondria] + Pi [mitochondria]
   Genes: SLC25A3
   Evidence: PMID 14598172, 18406340, 2670944, 8132483

2020. MAR05222
   mitoApo-[ACP] [cytosol] → mitoApo-[ACP] [mitochondria] Closed in the default model.

2021. MAR05225
   STAR [mitochondria] → STAR [cytosol] Closed in the default model.

2022. MAR05224
   STAR [cytosol] → STAR [lysosome] Closed in the default model.

2023. MAR05304
   dTMP [cytosol] ⇌ dTMP [mitochondria]
   Evidence: PMID 17124168

2024. MAR05361
   propanoyl-CoA [cytosol] → propanoyl-CoA [mitochondria] Closed in the default model.

2025. MAR06328
   ADP [cytosol] + ATP [mitochondria] ⇌ ADP [mitochondria] + ATP [cytosol]
   Genes: SLC25A5 or SLC25A4 or SLC25A6
   Evidence: PMID 1459, 18406340, 8132483, 14598172

2026. MAR06338
   ATP [mitochondria] + dATP [cytosol] → ATP [cytosol] + dATP [mitochondria]
   Genes: SLC25A19
   Evidence: PMID 14598172

2027. MAR06339
   ATP [mitochondria] + dGTP [cytosol] → ATP [cytosol] + dGTP [mitochondria]
   Genes: SLC25A19
   Evidence: PMID 14598172

2028. MAR06340
   ATP [mitochondria] + dUTP [cytosol] → ATP [cytosol] + dUTP [mitochondria]
   Genes: SLC25A19
   Evidence: PMID 14598172

2029. MAR06341
   ADP [mitochondria] + dATP [cytosol] → ADP [cytosol] + dATP [mitochondria]
   Genes: SLC25A19
   Evidence: PMID 14598172

2030. MAR06342
   ADP [mitochondria] + dGTP [cytosol] → ADP [cytosol] + dGTP [mitochondria]
   Genes: SLC25A19
   Evidence: PMID 14598172

2031. MAR06343
   ADP [mitochondria] + dUTP [cytosol] → ADP [cytosol] + dUTP [mitochondria]
   Genes: SLC25A19
   Evidence: PMID 14598172

2032. MAR06438
   3-carboxy-alpha-chromanol [cytosol] ⇌ 3-carboxy-alpha-chromanol [mitochondria]

2033. MAR06454
   gamma-carboxyethyl-hydroxychroman [mitochondria] → gamma-carboxyethyl-hydroxychroman [cytosol]

2034. MAR06469
   13-carboxy-gamma-tocopherol [cytosol] → 13-carboxy-gamma-tocopherol [mitochondria]

2035. MAR06513
   FAD [mitochondria] + FADH2 [cytosol] → FAD [cytosol] + FADH2 [mitochondria] Closed in the default model.

2036. MAR06517
   hydrogen-cyanide [cytosol] ⇌ hydrogen-cyanide [mitochondria]

2037. MAR06890
   4-hydroxybenzoate [cytosol] ⇌ 4-hydroxybenzoate [mitochondria]

2038. MAR06902
   all-trans-decaprenyl-diphosphate [cytosol] ⇌ all-trans-decaprenyl-diphosphate [mitochondria]

2039. MAR07638
   H+ [cytosol] → H+ [mitochondria]
   Genes: SLC25A14 or UCP1 or SLC25A27 or UCP3 or UCP2 Closed in the default model.

2040. MAR07708
   glyoxalate [cytosol] → glyoxalate [mitochondria] Closed in the default model.

2041. MAR07757
   succinyl-CoA [cytosol] + H+ [inner mitochondria] → H+ [mitochondria] + succinyl-CoA [mitochondria]
   Genes: DBI

2042. MAR07769
   SAH [cytosol] + SAM [mitochondria] ⇌ SAH [mitochondria] + SAM [cytosol]
   Genes: SLC25A26
   Evidence: PMID 14674884

2043. MAR07833
   ATP [mitochondria] + dTTP [cytosol] → ATP [cytosol] + dTTP [mitochondria]
   Genes: SLC25A19

2044. MAR07834
   ADP [mitochondria] + dTTP [cytosol] → ADP [cytosol] + dTTP [mitochondria]
   Genes: SLC25A19

2045. MAR07845
   ADP [mitochondria] + dCTP [cytosol] → ADP [cytosol] + dCTP [mitochondria]
   Genes: SLC25A19

2046. MAR07846
   ATP [mitochondria] + dCTP [cytosol] → ATP [cytosol] + dCTP [mitochondria]
   Genes: SLC25A19

2047. MAR07914
   10-formyl-THF-glu(5) [mitochondria] → 10-formyl-THF-glu(5) [cytosol] Closed in the default model.

2048. MAR07915
   10-formyl-THF-glu(5) [cytosol] → 10-formyl-THF-glu(5) [lysosome] Closed in the default model.

2049. MAR07917
   10-formyl-THF-glu(6) [mitochondria] → 10-formyl-THF-glu(6) [cytosol] Closed in the default model.

2050. MAR07918
   10-formyl-THF-glu(6) [cytosol] → 10-formyl-THF-glu(6) [lysosome] Closed in the default model.

2051. MAR07923
   10-formyl-THF-glu(7) [mitochondria] → 10-formyl-THF-glu(7) [cytosol]

2052. MAR07924
   10-formyl-THF-glu(7) [cytosol] → 10-formyl-THF-glu(7) [lysosome]

2053. MAR07995
   vitamin D2 [cytosol] ⇌ vitamin D2 [mitochondria]

2054. MAR07998
   25-hydroxyvitamin D2 [cytosol] ⇌ 25-hydroxyvitamin D2 [mitochondria]

2055. MAR08000
   (24R)-24,25-dihydroxycalciol [mitochondria] → (24R)-24,25-dihydroxycalciol [cytosol] Closed in the default model.

2056. MAR08007
   (24R)-24,25-dihydroxycalciol [cytosol] → (24R)-24,25-dihydroxycalciol [extracellular] Closed in the default model.

2057. MAR08001
   24R,25-dihyoxyvitamin D2 [mitochondria] → 24R,25-dihyoxyvitamin D2 [cytosol]

2058. MAR08002
   24R,25-dihyoxyvitamin D2 [cytosol] → 24R,25-dihyoxyvitamin D2 [extracellular]

2059. MAR08009
   calcidiol [cytosol] ⇌ calcidiol [mitochondria]

2060. MAR08089
   L-3-amino-isobutanoate [mitochondria] → L-3-amino-isobutanoate [cytosol]
   Genes: ABAT

2061. MAR08090
   L-3-amino-isobutanoate [cytosol] → L-3-amino-isobutanoate [extracellular] Closed in the default model.

2062. 3-Amino-Isobutyrate Transport, Sodium Symport (MAR11571)
   L-3-amino-isobutanoate [extracellular] + 2 Na+ [extracellular] ⇌ L-3-amino-isobutanoate [cytosol] + 2 Na+ [cytosol]
   Evidence: PMID 21501141, 15058382, 18195088

2063. 3-Amino-Isobutyrate Transport, Proton Symport (MAR11646)
   H+ [extracellular] + L-3-amino-isobutanoate [extracellular] → H+ [cytosol] + L-3-amino-isobutanoate [cytosol]
   Evidence: PMID 21501141, 15058382, 18195088 Closed in the default model.

2064. MAR08120
   pentaglutamyl-folate(THF) [mitochondria] → pentaglutamyl-folate(THF) [cytosol] Closed in the default model.

2065. MAR08119
   pentaglutamyl-folate(THF) [cytosol] → pentaglutamyl-folate(THF) [lysosome] Closed in the default model.

2066. MAR08122
   hexaglutamyl-folate(DHF) [mitochondria] → hexaglutamyl-folate(DHF) [cytosol] Closed in the default model.

2067. MAR08121
   hexaglutamyl-folate(DHF) [cytosol] → hexaglutamyl-folate(DHF) [lysosome] Closed in the default model.

2068. MAR08124
   hexaglutamyl-folate(THF) [mitochondria] → hexaglutamyl-folate(THF) [cytosol] Closed in the default model.

2069. MAR08123
   hexaglutamyl-folate(THF) [cytosol] → hexaglutamyl-folate(THF) [lysosome] Closed in the default model.

2070. MAR08126
   heptaglutamyl-folate(DHF) [mitochondria] → heptaglutamyl-folate(DHF) [cytosol]

2071. MAR08125
   heptaglutamyl-folate(DHF) [cytosol] → heptaglutamyl-folate(DHF) [lysosome]

2072. MAR08128
   heptaglutamyl-folate(THF) [mitochondria] → heptaglutamyl-folate(THF) [cytosol]

2073. MAR08127
   heptaglutamyl-folate(THF) [cytosol] → heptaglutamyl-folate(THF) [lysosome]

2074. MAR08356
   acetaldehyde [cytosol] → acetaldehyde [mitochondria] Closed in the default model.

2075. MAR08411
   O2- [cytosol] ⇌ O2- [mitochondria]

2076. MAR08505
   lactaldehyde [cytosol] → lactaldehyde [mitochondria] Closed in the default model.

2077. MAR08510
   (R)-S-lactoylglutathione [cytosol] ⇌ (R)-S-lactoylglutathione [mitochondria]

2078. MAR08562
   indole-3-acetaldehyde [cytosol] → indole-3-acetaldehyde [mitochondria] Closed in the default model.

2079. MAR08614
   cob(II)alamin [cytosol] → cob(II)alamin [mitochondria]
   Genes: MMAA

2080. MAR08627
   N-acetyl-L-aspartate [mitochondria] → N-acetyl-L-aspartate [cytosol] Closed in the default model.

2081. Transport of N-Acetyl-L-Aspartate (MAR10390)
   3 Na+ [cytosol] + N-acetyl-L-aspartate [cytosol] → 3 Na+ [extracellular] + N-acetyl-L-aspartate [extracellular]
   Evidence: PMID 15836629 Closed in the default model.

2082. MAR08680
   corticosterone [cytosol] → corticosterone [mitochondria] Closed in the default model.

2083. MAR08776
   hydroxypyruvate [cytosol] → hydroxypyruvate [mitochondria] Closed in the default model.

2084. MAR08848
   thiocyanate [mitochondria] → thiocyanate [cytosol]

2085. MAR06514
   thiocyanate [cytosol] ⇌ thiocyanate [extracellular]

2086. MAR09174
   itaconate [cytosol] → itaconate [mitochondria] Closed in the default model.

2087. MAR09194
   agmatine [cytosol] ⇌ agmatine [mitochondria]

2088. MAR09675
   glycolate [mitochondria] ⇌ glycolate [cytosol]

2089. MAR07705
   glycolate [cytosol] → glycolate [peroxisome] Closed in the default model.

2090. Diffusion of Glycolate (MAR10360)
   glycolate [cytosol] ⇌ glycolate [extracellular]

2091. MAR09676
   indoleacetate [mitochondria] → indoleacetate [cytosol] Closed in the default model.

2092. Transport of Indole-3-Acetate (MAR10378)
   indoleacetate [cytosol] ⇌ indoleacetate [extracellular]

2093. MAR09677
   L-1-pyrroline-3-hydroxy-5-carboxylate [mitochondria] → L-1-pyrroline-3-hydroxy-5-carboxylate [cytosol] Closed in the default model.

2094. MAR01135
   20-COOH-LTB4 [cytosol] → 20-COOH-LTB4 [peroxisome] Closed in the default model.

2095. MAR01144
   5-oxo-6-trans-LTB4 [cytosol] ⇌ 5-oxo-6-trans-LTB4 [peroxisome]

2096. MAR01172
   3-oxo-10(R)-hydroxy-octadeca-(6E,8E,12Z)-trienoate [cytosol] ⇌ 3-oxo-10(R)-hydroxy-octadeca-(6E,8E,12Z)-trienoate [peroxisome]

2097. MAR01188
   5-oxo-(6E)-12-epi-LTB4 [cytosol] ⇌ 5-oxo-(6E)-12-epi-LTB4 [peroxisome]

2098. MAR01214
   3-oxo-10(S)-hydroxy-octadeca-(6E,8E,12Z)-trienoate [cytosol] ⇌ 3-oxo-10(S)-hydroxy-octadeca-(6E,8E,12Z)-trienoate [peroxisome]

2099. MAR01242
   20-COOH-10,11-dihydro-LTB4 [cytosol] ⇌ 20-COOH-10,11-dihydro-LTB4 [peroxisome]

2100. MAR01268
   10,11-dihydro-LTB4-CoA [cytosol] → 10,11-dihydro-LTB4-CoA [peroxisome] Closed in the default model.

2101. MAR01283
   10,11-dihydro-12-epi-LTB4 [cytosol] ⇌ 10,11-dihydro-12-epi-LTB4 [peroxisome]

2102. MAR01443
   (R)-mevalonate [cytosol] ⇌ (R)-mevalonate [peroxisome]
   Genes: SLC16A1
   Evidence: PMID 17180682

2103. MAR02067
   estrone-2,3-quinone [cytosol] ⇌ estrone-2,3-quinone [peroxisome]

2104. MAR02082
   estrone-3,4-quinone [cytosol] ⇌ estrone-3,4-quinone [peroxisome]

2105. MAR02093
   17beta-estradiol-3,4-quinone [cytosol] ⇌ 17beta-estradiol-3,4-quinone [peroxisome]

2106. MAR02104
   17beta-estradiol-2,3-quinone [cytosol] ⇌ 17beta-estradiol-2,3-quinone [peroxisome]

2107. MAR02407
   (6Z,9Z,12Z,15Z,18Z)-tetracosapentaenoyl-CoA [cytosol] ⇌ (6Z,9Z,12Z,15Z,18Z)-tetracosapentaenoyl-CoA [peroxisome]
   Genes: ABCD1

2108. MAR02509
   (6Z,9Z,12Z,15Z,18Z,21Z)-tetracosahexaenoyl-CoA [cytosol] ⇌ (6Z,9Z,12Z,15Z,18Z,21Z)-tetracosahexaenoyl-CoA [peroxisome]
   Genes: ABCD1

2109. MAR02547
   5-oxo-EPE [cytosol] ⇌ 5-oxo-EPE [peroxisome]

2110. MAR03008
   ATP [cytosol] + H2O [cytosol] + propanoyl-CoA [cytosol] → ADP [cytosol] + H+ [cytosol] + Pi [cytosol] + propanoyl-CoA [peroxisome]
   Genes: IDH3G or PDZD4 or ABCD1 or SLC6A8 or PNCK or DUSP9 or SSR4 or SRPK3 or BCAP31 or PLXNB3 or L1CAM
   Evidence: PMID 18619829 Closed in the default model.

2111. MAR05362
   propanoyl-CoA [cytosol] ⇌ propanoyl-CoA [peroxisome]

2112. MAR03017
   (13Z)-eicosenoyl-CoA [cytosol] + ATP [cytosol] + H2O [cytosol] → (13Z)-eicosenoyl-CoA [peroxisome] + ADP [cytosol] + H+ [cytosol] + Pi [cytosol]
   Genes: IDH3G or PDZD4 or ABCD1 or SLC6A8 or PNCK or DUSP9 or SSR4 or SRPK3 or BCAP31 or PLXNB3 or L1CAM
   Evidence: PMID 18619829

2113. MAR03018
   tricosanoyl-CoA [cytosol] ⇌ tricosanoyl-CoA [peroxisome]
   Genes: ABCD1

2114. MAR03020
   (15Z)-tetracosenoyl-CoA [cytosol] → (15Z)-tetracosenoyl-CoA [peroxisome]
   Genes: ABCD1

2115. MAR03021
   12,15,18,21-tetracosatetraenoyl-CoA [cytosol] ⇌ 12,15,18,21-tetracosatetraenoyl-CoA [peroxisome]
   Genes: ABCD1

2116. MAR03022
   hexacosanoyl-CoA [cytosol] ⇌ hexacosanoyl-CoA [peroxisome]
   Genes: ABCD1
   Evidence: PMID 18757502

2117. MAR03023
   hexacosenoyl-CoA [cytosol] → hexacosenoyl-CoA [peroxisome]
   Genes: ABCD1

2118. MAR03024
   (9Z,12Z,15Z,18Z,21Z)-tetracosapentaenoyl-CoA [cytosol] ⇌ (9Z,12Z,15Z,18Z,21Z)-tetracosapentaenoyl-CoA [peroxisome]
   Genes: ABCD1

2119. MAR03025
   (9Z,12Z,15Z,18Z)-tetracosatetraenoyl-CoA [cytosol] ⇌ (9Z,12Z,15Z,18Z)-tetracosatetraenoyl-CoA [peroxisome]
   Genes: ABCD1

2120. MAR03473
   AMP [peroxisome] + ATP [cytosol] → AMP [cytosol] + ATP [peroxisome]
   Genes: SLC25A17
   Evidence: PMID 16756494, 9874197, 12445829, 14598172, 18406340, 9759482

2121. MAR03947
   H2O2 [cytosol] → H2O2 [peroxisome] Closed in the default model.

2122. MAR03948
   isopentenyl-pPP [cytosol] ⇌ isopentenyl-pPP [peroxisome]

2123. MAR04469
   hydroxypyruvate [cytosol] → hydroxypyruvate [peroxisome] Closed in the default model.

2124. MAR04890
   H2O [cytosol] → H2O [peroxisome]
   Evidence: PMID 3888072, 4684694 Closed in the default model.

2125. MAR04900
   O2 [cytosol] ⇌ O2 [peroxisome]

2126. MAR04908
   ADP [cytosol] + ATP [peroxisome] ⇌ ADP [peroxisome] + ATP [cytosol]
   Genes: NME1-NME2 or NME3 or NME4 or NME5 or NME7 or AK9 or NME6 or NME1 or NME2
   Evidence: PMID 1459, 18406340, 8132483, 14598172

2127. MAR04915
   CoA [cytosol] → CoA [peroxisome]
   Evidence: PMID 14598172 Closed in the default model.

2128. MAR04924
   CO2 [cytosol] ⇌ CO2 [peroxisome]
   Evidence: PMID 3888072, 911815

2129. MAR04945
   formyl-CoA [cytosol] ⇌ formyl-CoA [peroxisome]
   Evidence: PMID 11300510, 16171773, 18288723, 3768436, 911815

2130. MAR05344
   H+ [cytosol] + Pi [cytosol] → H+ [peroxisome] + Pi [peroxisome]
   Evidence: PMID 8691743 Closed in the default model.

2131. MAR05346
   PPi [cytosol] ⇌ PPi [peroxisome]
   Evidence: PMID 3031070, 6253473

2132. MAR05453
   Na+ [cytosol] → Na+ [peroxisome] Closed in the default model.

2133. MAR07590
   acylglycerone-phosphate [cytosol] ⇌ acylglycerone-phosphate [peroxisome]

2134. MAR07596
   alkyl-glycerone-3-phosphate [cytosol] ⇌ alkyl-glycerone-3-phosphate [peroxisome]

2135. MAR07707
   glyoxalate [cytosol] → glyoxalate [peroxisome] Closed in the default model.

2136. MAR07771
   NAD+ [peroxisome] → NAD+ [cytosol] Closed in the default model.

2137. MAR07775
   NADH [cytosol] → NADH [peroxisome] Closed in the default model.

2138. MAR07777
   NADP+ [peroxisome] → NADP+ [cytosol]

2139. MAR07779
   NADPH [cytosol] → NADPH [peroxisome]

2140. MAR07782
   ADP [cytosol] → ADP [peroxisome] Closed in the default model.

2141. MAR07783
   AMP [cytosol] → AMP [peroxisome] Closed in the default model.

2142. MAR07785
   ATP [cytosol] → ATP [peroxisome] Closed in the default model.

2143. MAR07788
   FADH2 [cytosol] → FADH2 [peroxisome] Closed in the default model.

2144. MAR07790
   FAD [cytosol] → FAD [peroxisome] Closed in the default model.

2145. MAR08020
   1-piperideine-6-carboxylate [cytosol] → 1-piperideine-6-carboxylate [peroxisome] Closed in the default model.

2146. MAR08359
   acetaldehyde [cytosol] ⇌ acetaldehyde [peroxisome]

2147. MAR08414
   O2- [cytosol] ⇌ O2- [peroxisome]

2148. MAR08754
   hypoxanthine [cytosol] → hypoxanthine [peroxisome] Closed in the default model.

2149. MAR08756
   ethanol [cytosol] ⇌ ethanol [peroxisome]

2150. MAR08860
   urate [peroxisome] → urate [cytosol] Closed in the default model.

2151. MAR08926
   NH3 [cytosol] ⇌ NH3 [peroxisome]

2152. MAR09181
   D-arginine [cytosol] ⇌ D-arginine [peroxisome]

2153. MAR09680
   OAA [peroxisome] ⇌ OAA [cytosol]

2154. Transport of Oxaloacetate, Proton Symport (MAR10392)
   H+ [cytosol] + OAA [cytosol] → H+ [extracellular] + OAA [extracellular]
   Evidence: PMID 10722937 Closed in the default model.

2155. MAR01090
   acetyl-CoA [cytosol] ⇌ acetyl-CoA [nucleus]

2156. MAR01095
   H+ [cytosol] ⇌ H+ [nucleus]

2157. MAR04274
   deamido-NAD [cytosol] ⇌ deamido-NAD [nucleus]

2158. MAR04277
   NH3 [cytosol] ⇌ NH3 [nucleus]

2159. MAR04535
   CMP-N-acetylneuraminate [cytosol] ⇌ CMP-N-acetylneuraminate [nucleus]
   Genes: SLC35A1

2160. MAR04893
   H2O [cytosol] ⇌ H2O [nucleus]

2161. MAR04904
   O2 [cytosol] ⇌ O2 [nucleus]

2162. MAR04916
   CoA [cytosol] ⇌ CoA [nucleus]
   Evidence: PMID 14598172

2163. MAR05422
   PPi [cytosol] ⇌ PPi [nucleus]

2164. MAR05423
   CTP [cytosol] ⇌ CTP [nucleus]

2165. MAR06617
   thioredoxin [cytosol] ⇌ thioredoxin [nucleus]

2166. MAR06619
   oxidized thioredoxin [cytosol] ⇌ oxidized thioredoxin [nucleus]

2167. MAR07653
   5-pp-inspP5 [cytosol] → 5-pp-inspP5 [nucleus] Closed in the default model.

2168. MAR07664
   biocytin [cytosol] ⇌ biocytin [nucleus]

2169. MAR07712
   AMP [cytosol] ⇌ AMP [nucleus]

2170. MAR07763
   H2O2 [cytosol] ⇌ H2O2 [nucleus]

2171. MAR07764
   Pi [cytosol] ⇌ Pi [nucleus]

2172. MAR07765
   SAM [cytosol] ⇌ SAM [nucleus]

2173. MAR07767
   SAH [cytosol] ⇌ SAH [nucleus]

2174. MAR07773
   NAD+ [cytosol] ⇌ NAD+ [nucleus]

2175. MAR07786
   ATP [cytosol] ⇌ ATP [nucleus]

2176. MAR07792
   GTP [cytosol] ⇌ GTP [nucleus]

2177. MAR07795
   ITP [cytosol] → ITP [nucleus] Closed in the default model.

2178. MAR07796
   UTP [cytosol] ⇌ UTP [nucleus]
   Genes: (NUP160 and NUP133 and NUP37 and NUP98 and NUP107 and NUP43 and NUP85) or NUP50 or NUP188 or NUP93 or NUP88 or NUP155 or NUP153 or NUP214 or NUP210 or NUP42 or NUP54 or NUP58 or NUP210L or RANBP2 or NUP205 or NUP35 or NUP62CL or NUP62 or LENG9

2179. MAR07855
   dITP [cytosol] → dITP [nucleus] Closed in the default model.

2180. MAR07857
   dTTP [cytosol] → dTTP [nucleus] Closed in the default model.

2181. MAR07860
   dCTP [cytosol] ⇌ dCTP [nucleus]

2182. MAR07877
   dIDP [cytosol] → dIDP [nucleus] Closed in the default model.

2183. MAR08024
   [protein]-L-lysine [cytosol] → [protein]-L-lysine [nucleus] Closed in the default model.

2184. MAR08028
   [protein]-N6,N6,N6-trimethyl-L-lysine [nucleus] → [protein]-N6,N6,N6-trimethyl-L-lysine [endoplasmic reticulum]

2185. MAR08082
   cGMP [cytosol] → cGMP [nucleus] Closed in the default model.

2186. MAR08412
   O2- [cytosol] ⇌ O2- [nucleus]

2187. MAR08639
   DNA [cytosol] ⇌ DNA [nucleus]
   Genes: NUP160 and TPR and NDC1 and NUP133 and NUP37 and SEH1L and NUP50 and AAAS and NUP188 and RAE1 and NUP93 and NUP88 and NUP98 and NUP107 and NUP155 and GLE1 and NUP43 and NUP153 and NUP85 and NUP214 and NUP210 and NUP42 and NUP54 and NUP58 and RANBP2 and AHCTF1 and NUP205 and SEC13 and DDX19B and NUP35 and POM121 and NUP62

2188. MAR08789
   nicotinamide D-ribonucleotide [cytosol] → nicotinamide D-ribonucleotide [nucleus] Closed in the default model.

2189. MAR08837
   phosphatidylinositol-4,5-bisphosphate [cytosol] ⇌ phosphatidylinositol-4,5-bisphosphate [nucleus]

2190. MAR08838
   1-phosphatidyl-1D-myo-inositol-4-phosphate [cytosol] ⇌ 1-phosphatidyl-1D-myo-inositol-4-phosphate [nucleus]

2191. MAR08839
   1D-myo-inositol-1,3,4,5,6-pentakisphosphate [cytosol] ⇌ 1D-myo-inositol-1,3,4,5,6-pentakisphosphate [nucleus]

2192. MAR08840
   1D-myo-inositol-1,3,4,6-tetrakisphosphate [cytosol] ⇌ 1D-myo-inositol-1,3,4,6-tetrakisphosphate [nucleus]

2193. MAR08841
   1D-myo-inositol-1,4-bisphosphate [cytosol] ⇌ 1D-myo-inositol-1,4-bisphosphate [nucleus]

2194. MAR08842
   inositol-1-phosphate [cytosol] ⇌ inositol-1-phosphate [nucleus]

2195. MAR08843
   myo-inositol-hexakisphosphate [cytosol] → myo-inositol-hexakisphosphate [nucleus] Closed in the default model.

2196. MAR08844
   1D-myo-inositol-bisdiphosphate-tetrakisphosphate [cytosol] → 1D-myo-inositol-bisdiphosphate-tetrakisphosphate [nucleus] Closed in the default model.

2197. MAR08845
   triphosphate [cytosol] ⇌ triphosphate [nucleus]

2198. MAR08909
   IDP [cytosol] → IDP [nucleus] Closed in the default model.

2199. MAR09673
   tetrahydrobiopterin [nucleus] ⇌ tetrahydrobiopterin [cytosol]

2200. Transport of 5,6,7,8-Tetrahydrobiopterin (MAR10489)
   tetrahydrobiopterin [cytosol] ⇌ tetrahydrobiopterin [extracellular]
   Evidence: PMID 24870542

2201. MAR09674
   1,2-diacylglycerol-LD-TAG pool [nucleus] → 1,2-diacylglycerol-LD-TAG pool [cytosol] Closed in the default model.

2202. Diacylglycerol Transport (MAR00142), EC 2.7.1.107
   1,2-diacylglycerol-LD-TAG pool [extracellular] ⇌ 1,2-diacylglycerol-LD-TAG pool [cytosol]

2203. MAR00791
   D-galactosyl-N-acylsphingosine [cytosol] → D-galactosyl-N-acylsphingosine [lysosome] Closed in the default model.

2204. MAR00796
   SM pool [cytosol] ⇌ SM pool [lysosome]

2205. MAR05249
   SM pool [lysosome] → SM pool [endoplasmic reticulum] Closed in the default model.

2206. MAR00798
   sphingosine [cytosol] ⇌ sphingosine [lysosome]

2207. MAR00802
   globotriaosylceramide [cytosol] ⇌ globotriaosylceramide [lysosome]

2208. MAR00831
   GM1 [cytosol] → GM1 [lysosome] Closed in the default model.

2209. MAR00913
   psychosine [cytosol] ⇌ psychosine [lysosome]

2210. MAR00929
   PAPS [cytosol] → PAPS [lysosome] Closed in the default model.

2211. MAR02087
   4-hydroxy-17beta-estradiol [cytosol] ⇌ 4-hydroxy-17beta-estradiol [lysosome]

2212. MAR02090
   17beta-estradiol-3,4-semiquinone [cytosol] ⇌ 17beta-estradiol-3,4-semiquinone [lysosome]

2213. MAR02101
   17beta-estradiol-2,3-semiquinone [cytosol] ⇌ 17beta-estradiol-2,3-semiquinone [lysosome]

2214. MAR03987
   chitobiose [extracellular] → chitobiose [lysosome]
   Evidence: PMID 17267599

2215. MAR04887
   H2O [cytosol] → H2O [lysosome]
   Evidence: PMID 3888072, 4684694

2216. MAR04907
   ADP [lysosome] + ATP [cytosol] → ADP [cytosol] + ATP [lysosome]
   Genes: NME1-NME2 or NME3 or NME4 or NME5 or NME7 or AK9 or NME6 or NME1 or NME2
   Evidence: PMID 1459, 18406340, 8132483, 14598172

2217. MAR04962
   N-acetylglucosamine [lysosome] → N-acetylglucosamine [cytosol]
   Evidence: PMID 3988731, 6706970, 7050120

2218. MAR04960
   N-acetylglucosamine [cytosol] → N-acetylglucosamine [endoplasmic reticulum]
   Evidence: PMID 3988731, 6706970, 7050120 Closed in the default model.

2219. MAR05047
   Pi [lysosome] → Pi [cytosol]
   Genes: SLC25A19
   Evidence: PMID 8691743

2220. MAR05048
   arginine [lysosome] → arginine [cytosol]
   Genes: SLC36A1
   Evidence: PMID 17466261, 7718542, 10049700, 10072483, 10391915, 10574970, 11004451, 11311135, 11389679, 11557028, 11564694, 11742812, 11827462, 12117417, 12824232, 14574404, 14770310, 7690540, 9751058, 9759917, 12883891, 16288981, 1904693, 4424190, 6432599, 9868191, 15465786, 16082501

2221. MAR05049
   asparagine [lysosome] → asparagine [cytosol]
   Genes: SLC36A1
   Evidence: PMID 11452978

2222. MAR05050
   aspartate [lysosome] → aspartate [cytosol]
   Genes: SLC36A1

2223. MAR05051
   cysteine [lysosome] → cysteine [cytosol]
   Genes: SLC36A1
   Evidence: PMID 911815

2224. MAR05052
   glutamine [lysosome] → glutamine [cytosol]
   Genes: SLC36A1
   Evidence: PMID 11311135, 11742806, 15280038, 16785209, 9829974

2225. MAR05053
   glycine [lysosome] → glycine [cytosol]
   Genes: SLC36A1
   Evidence: PMID 16171773, 911815

2226. MAR05054
   histidine [lysosome] → histidine [cytosol]
   Genes: SLC36A1
   Evidence: PMID 14770310, 11004451, 15465786, 16082501, 17466261, 7718542, 10049700, 10072483, 10391915, 10574970, 11311135, 11389679, 11557028, 11564694, 11742812, 11827462, 12117417, 12824232, 14574404, 7690540, 9751058, 9759917, 12883891, 16288981, 1904693, 4424190, 6432599, 9868191

2227. MAR05055
   leucine [lysosome] → leucine [cytosol]
   Genes: SLC36A1
   Evidence: PMID 911815, 12930836, 16288981

2228. MAR05056
   lysine [lysosome] → lysine [cytosol]
   Genes: SLC36A1
   Evidence: PMID 17466261, 7718542, 10049700, 10072483, 10391915, 10574970, 11004451, 11311135, 11389679, 11557028, 11564694, 11742812, 11827462, 12117417, 12824232, 14574404, 14770310, 7690540, 9751058, 9759917, 12883891, 16288981, 1904693, 4424190, 6432599, 9868191, 15465786, 16082501

2229. MAR05057
   methionine [lysosome] → methionine [cytosol]
   Genes: SLC36A1
   Evidence: PMID 12930836, 16288981, 911815, 10049700, 10574970, 11389679, 11557028, 11564694, 12824232, 14574404

2230. MAR05058
   phenylalanine [lysosome] → phenylalanine [cytosol]
   Genes: SLC36A1
   Evidence: PMID 10049700, 10574970, 11389679, 11557028, 11564694, 12824232, 14574404

2231. MAR05059
   proline [lysosome] → proline [cytosol]
   Genes: SLC36A1
   Evidence: PMID 11004451, 911815

2232. MAR05060
   serine [lysosome] → serine [cytosol]
   Genes: SLC36A1
   Evidence: PMID 11004451, 911815

2233. MAR05061
   tryptophan [lysosome] → tryptophan [cytosol]
   Genes: SLC36A1

2234. MAR05062
   tyrosine [lysosome] → tyrosine [cytosol]
   Genes: OCA2 or SLC36A1
   Evidence: PMID 12930836, 16288981, 911815, 10049700, 10574970, 11389679, 11557028, 11564694, 12824232, 14574404

2235. MAR05063
   valine [lysosome] → valine [cytosol]
   Genes: SLC36A1

2236. MAR05064
   alanine [lysosome] → alanine [cytosol]
   Genes: SLC36A1
   Evidence: PMID 4684694, 911815

2237. MAR05065
   isoleucine [lysosome] → isoleucine [cytosol]
   Genes: SLC36A1
   Evidence: PMID 11004451, 11078698, 11311135, 11742806, 16785209, 911815

2238. MAR05066
   threonine [lysosome] → threonine [cytosol]
   Genes: SLC36A1
   Evidence: PMID 911815

2239. MAR05067
   glutamate [lysosome] → glutamate [cytosol]
   Genes: SLC36A1

2240. MAR05226
   GM2A [cytosol] → GM2A [lysosome] Closed in the default model.

2241. MAR05228
   apocytochrome-C [cytosol] → apocytochrome-C [lysosome] Closed in the default model.

2242. MAR05230
   LPL [cytosol] → LPL [lysosome] Closed in the default model.

2243. MAR07199
   [protein]-L-serine [cytosol] → [protein]-L-serine [lysosome] Closed in the default model.

2244. MAR07198
   [protein]-L-serine [lysosome] ⇌ [protein]-L-serine [endoplasmic reticulum]

2245. MAR07432
   [protein]-L-serine [Golgi apparatus] ⇌ [protein]-L-serine [lysosome]

2246. MAR07252
   D-xylose [lysosome] → D-xylose [cytosol]

2247. MAR08867
   D-xylose [cytosol] ⇌ D-xylose [extracellular]
   Genes: SLC2A3

2248. MAR07283
   [protein]-L-asparagine [cytosol] ⇌ [protein]-L-asparagine [lysosome]

2249. MAR07284
   [protein]-L-asparagine [lysosome] ⇌ [protein]-L-asparagine [endoplasmic reticulum]

2250. MAR07430
   mannose [lysosome] → mannose [cytosol]

2251. MAR04973
   mannose [cytosol] ⇌ mannose [extracellular]
   Genes: SLC2A3 or SLC2A1 or SLC2A2
   Evidence: PMID 12750891

2252. MAR04975
   mannose [extracellular] + Na+ [extracellular] → mannose [cytosol] + Na+ [cytosol]
   Genes: SLC5A9 Closed in the default model.

2253. MAR07470
   UDP-N-acetyl-D-galactosamine [cytosol] ⇌ UDP-N-acetyl-D-galactosamine [lysosome]

2254. MAR07711
   AMP [cytosol] ⇌ AMP [lysosome]

2255. MAR07720
   CMP [cytosol] ⇌ CMP [lysosome]

2256. MAR07724
   dTMP [cytosol] ⇌ dTMP [lysosome]

2257. MAR07730
   CoA [cytosol] ⇌ CoA [lysosome]

2258. MAR07732
   dephospho-CoA [cytosol] ⇌ dephospho-CoA [lysosome]

2259. MAR07762
   H2O2 [cytosol] → H2O2 [lysosome] Closed in the default model.

2260. MAR07799
   ATP [cytosol] + 3 H+ [cytosol] + H2O [cytosol] → ADP [cytosol] + 4 H+ [lysosome] + Pi [cytosol]
   Genes: ATP6V0A1 or ATP6V1H or ATP6AP1 or ATP6V0A4 or TCIRG1 or ATP6V0B or ATP6V0D2 or ATP6V0D1 or ATP6V0A2 or ATP6V0C Closed in the default model.

2261. MAR07907
   de-Fuc form of PA6 [extracellular] → de-Fuc form of PA6 [lysosome] Closed in the default model.

2262. MAR07927
   10-formyl-THF [cytosol] ⇌ 10-formyl-THF [lysosome]

2263. MAR08118
   pentaglutamyl-folate(DHF) [cytosol] → pentaglutamyl-folate(DHF) [lysosome] Closed in the default model.

2264. MAR08131
   dihydrofolate [cytosol] ⇌ dihydrofolate [lysosome]

2265. MAR08196
   beta-GalNAc-globoside [cytosol] → beta-GalNAc-globoside [lysosome] Closed in the default model.

2266. MAR08200
   alpha-GalNAc-globoside [cytosol] ⇌ alpha-GalNAc-globoside [lysosome]

2267. MAR08203
   globoside [cytosol] → globoside [lysosome] Closed in the default model.

2268. MAR08208
   sulfatide galactocerebroside [cytosol] ⇌ sulfatide galactocerebroside [lysosome]

2269. MAR08216
   digalactosylceramide [cytosol] ⇌ digalactosylceramide [lysosome]

2270. MAR08370
   N-acetylgalactosamine [lysosome] → N-acetylgalactosamine [cytosol]

2271. MAR08193
   N-acetylgalactosamine [cytosol] → N-acetylgalactosamine [Golgi apparatus] Closed in the default model.

2272. N-Acetylgalactosamine Export (MAR11322)
   N-acetylgalactosamine [cytosol] → N-acetylgalactosamine [extracellular]
   Evidence: PMID 25901891

2273. MAR08588
   maltose [cytosol] ⇌ maltose [lysosome]

2274. MAR08590
   maltotriose [cytosol] ⇌ maltotriose [lysosome]

2275. MAR08753
   methanol [cytosol] → methanol [lysosome] Closed in the default model.

2276. MAR08765
   galactose [lysosome] → galactose [cytosol]

2277. MAR04858
   galactose [cytosol] → galactose [extracellular]
   Genes: SLC2A3 or SLC2A1 or SLC2A8 or SLC2A2 or SLC2A10
   Evidence: PMID 11780753, 11882499, 12750891, 16669350, 1701966, 3399500 Closed in the default model.

2278. MAR08876
   galactose [extracellular] + Na+ [extracellular] → galactose [cytosol] + Na+ [cytosol]
   Genes: SLC5A9 Closed in the default model.

2279. MAR08877
   galactose [extracellular] + 2 Na+ [extracellular] → galactose [cytosol] + 2 Na+ [cytosol]
   Genes: SLC5A1 Closed in the default model.

2280. Transport of D-Galactose from Extracellular Space to Cytosol of Mucosal Cells in Small Intestine (MAR06894)
   ATP [cytosol] + galactose [extracellular] + H2O [cytosol] + 2 Na+ [extracellular] → ADP [cytosol] + galactose [cytosol] + H+ [cytosol] + 2 Na+ [cytosol] + Pi [cytosol]
   Genes: SLC5A1
   Evidence: PMID 20522896, 14642859 Closed in the default model.

2281. D-Galactose Transport via Proton Symport (MAR11410), EC 2.4.1.92
   galactose [extracellular] + 2 H+ [extracellular] → galactose [cytosol] + 2 H+ [cytosol]
   Genes: SLC5A1
   Evidence: PMID 11024018, 11034615, 12748858, 2490366, 8063771 Closed in the default model.

2282. MAR08858
   UDP [cytosol] ⇌ UDP [lysosome]

2283. MAR08875
   6-deoxy-L-galactose [lysosome] → 6-deoxy-L-galactose [cytosol]

2284. MAR08885
   glucose [lysosome] → glucose [cytosol]

2285. MAR05029
   glucose [cytosol] → glucose [extracellular]
   Genes: SLC2A3 or SLC2A9 or SLC2A1 or SLC2A11 or SLC2A8 or SLC5A2 or SLC2A5 or SLC2A12 or SLC2A6 or SLC2A2 or SLC2A14 or SLC2A4 or SLC2A7 or SLC2A10
   Evidence: PMID 11780753, 11780754, 11882499, 16314530, 16669350, 9770484 Closed in the default model.

2286. MAR05450
   glucose [extracellular] + Na+ [extracellular] → glucose [cytosol] + Na+ [cytosol]
   Genes: SLC5A9 or SLC5A2 or SLC5A12 or SLC5A10 or SLC5A11
   Evidence: PMID 12748858 Closed in the default model.

2287. MAR07675
   glucose [cytosol] ⇌ glucose [Golgi apparatus]
   Genes: SLC2A1

2288. MAR05027
   glucose [cytosol] ⇌ glucose [endoplasmic reticulum]
   Genes: SLC2A1
   Evidence: PMID 11780753, 11780754, 11882499, 16314530, 16669350, 9770484

2289. Glucose Transport via Membrane Vesicle (MAR01377), EC 3.2.1.31
   glucose [endoplasmic reticulum] → glucose [extracellular]
   Evidence: PMID 11882499 Closed in the default model.

2290. MAR08884
   glucose [extracellular] + 2 Na+ [extracellular] → glucose [cytosol] + 2 Na+ [cytosol]
   Genes: SLC5A1 Closed in the default model.

2291. Transport of D-Glucose  via Proton Symport (MAR01378), EC 3.2.1.50
   glucose [extracellular] + 2 H+ [extracellular] → glucose [cytosol] + 2 H+ [cytosol]
   Genes: SLC5A1
   Evidence: PMID 11024018, 11034615, 12748858, 2490366, 8063771 Closed in the default model.

2292. Transport of D-Glucose from Extracellular Space to Cytosol of Mucosal Cells in Small Intestine (MAR06895)
   ATP [cytosol] + glucose [extracellular] + H2O [cytosol] + 2 Na+ [extracellular] → ADP [cytosol] + glucose [cytosol] + H+ [cytosol] + 2 Na+ [cytosol] + Pi [cytosol]
   Genes: SLC5A1
   Evidence: PMID 20522896, 14642859 Closed in the default model.

2293. MAR08908
   H+ [cytosol] + L-iduronic acid [cytosol] ⇌ H+ [lysosome] + L-iduronic acid [lysosome]
   Genes: SLC17A5

2294. MAR09672
   fatty acid pool [lysosome] → fatty acid pool [cytosol]

2295. MAR08720
   fatty acid pool [cytosol] → fatty acid pool [extracellular] Closed in the default model.

2296. fatty acid pool transport (Cytosol to Peroxisome) (MAR10039)
   fatty acid pool [cytosol] ⇌ fatty acid pool [peroxisome]

2297. MAR00612
   CDP-diacylglycerol-LD-PI pool [lysosome] → CDP-diacylglycerol-LD-PI pool [endoplasmic reticulum]

2298. MAR04961
   N-acetylglucosamine [lysosome] → N-acetylglucosamine [endoplasmic reticulum]
   Evidence: PMID 3988731, 6706970, 7050120 Closed in the default model.

2299. MAR05250
   PI pool [lysosome] → PI pool [endoplasmic reticulum]

2300. MAR00467
   PI pool [cytosol] ⇌ PI pool [endoplasmic reticulum]

2301. MAR05251
   PC-LD pool [lysosome] → PC-LD pool [endoplasmic reticulum]

2302. MAR00461
   PC-LD pool [cytosol] ⇌ PC-LD pool [endoplasmic reticulum]
   Genes: PCTP

2303. MAR05252
   PE-LD pool [lysosome] → PE-LD pool [endoplasmic reticulum]

2304. Transport of Lysophosphatidylethanolamine (MAR07178)
   2 PE-LD pool [cytosol] ⇌ 2 PE-LD pool [endoplasmic reticulum]
   Genes: FABP1
   Evidence: PMID 9555061, 18511927, 9054409, 9082452, 19019918

2305. MAR05253
   PS-LD pool [lysosome] → PS-LD pool [endoplasmic reticulum]